Phosphatidylethanolamine Biosynthesis PE(20:4(5Z,8Z,11Z,14Z)/20:4(5Z,8Z,11Z,14Z)) (SMP0082596, PW083614)

Organism: Bos taurus
Category: Metabolite Pathway / Metabolic
Propagated by homology from SMP0015565

Summary
Phosphatidylethanolamines (PE) are a class of phospholipids that incorporate a phosphoric acid headgroup into a diacylglycerol backbone. They are the second most abundant phospholipid in eukaryotic cell membranes, and contrary to phosphatidylcholine, it is concentrated with phosphatidylserine in the cell membrane's inner leaflet. In the visualization, all enzymes that are dark green in colour are membrane-localized. The first pathway synthesizes phosphatidylethanolamine from ethanolamine via the Kennedy pathway. First, the cytosol-localized enzyme choline/ethanolamine kinase catalyzes the conversion of choline into phosphocholine. Second, choline-phosphate cytidylyltransferase, localized to the endoplasmic reticulum membrane, catalyzes the conversion of phosphocholine to CDP-choline. Last, choline/ethanolaminephosphotransferase catalyzes phosphatidylcholine biosynthesis from CDP-choline. It requires either magnesium or manganese ions as cofactors. Phosphatidylethanolamine is also synthesized from phosphatidylserine at the mitochondrial inner membrane by phosphatidylserine decarboxylase. Phosphatidylserine, itself, is synthesized using a base-exchange reaction with phosphatidylcholine. This reaction is catalyzed by phosphatidylserine synthase which is located in the endoplasmic reticulum membrane.

Reactions
1. L-Serine + PC(20:4(5Z,8Z,11Z,14Z)/20:4(5Z,8Z,11Z,14Z)) => PS(20:4(5Z,8Z,11Z,14Z)/20:4(5Z,8Z,11Z,14Z)) + Choline; catalysed by Phosphatidylserine synthase 1 (PTDSS1); EC 2.7.8.-
2. Transport: PS(20:4(5Z,8Z,11Z,14Z)/20:4(5Z,8Z,11Z,14Z)) [Endoplasmic Reticulum Membrane] => PS(20:4(5Z,8Z,11Z,14Z)/20:4(5Z,8Z,11Z,14Z)) [Mitochondrial Inner Membrane]
3. PS(20:4(5Z,8Z,11Z,14Z)/20:4(5Z,8Z,11Z,14Z)) => PE(20:4(5Z,8Z,11Z,14Z)/20:4(5Z,8Z,11Z,14Z)) + Carbon dioxide; catalysed by Phosphatidylserine decarboxylase proenzyme, mitochondrial (PISD)
4. Transport: PE(20:4(5Z,8Z,11Z,14Z)/20:4(5Z,8Z,11Z,14Z)) [Endoplasmic Reticulum Membrane] => PE(20:4(5Z,8Z,11Z,14Z)/20:4(5Z,8Z,11Z,14Z)) [Mitochondrial Inner Membrane]
5. Ethanolamine + Adenosine triphosphate => Adenosine diphosphate + Hydrogen Ion + O-Phosphoethanolamine; catalysed by Choline kinase alpha (CHKA); EC 2.7.1.82
6. Cytidine triphosphate + O-Phosphoethanolamine => CDP-Ethanolamine + Pyrophosphate; catalysed by Ethanolamine-phosphate cytidylyltransferase (PCYT2); EC 2.7.7.14
7. CDP-Ethanolamine + DG(20:4(5Z,8Z,11Z,14Z)/20:4(5Z,8Z,11Z,14Z)/0:0) => Cytidine monophosphate + PE(20:4(5Z,8Z,11Z,14Z)/20:4(5Z,8Z,11Z,14Z)); catalysed by Ethanolaminephosphotransferase 1 (SELENOI)

Linked pathways
Phosphatidylcholine Biosynthesis via PC(20:4(5Z,8Z,11Z,14Z)/20:4(5Z,8Z,11Z,14Z))

Proteins
Phosphatidylserine decarboxylase proenzyme, mitochondrial (PISD, Q58DH2); Ethanolamine-phosphate cytidylyltransferase (PCYT2, Q5EA75); Choline kinase alpha (CHKA, F1MI39); Phosphatidylserine synthase 1 (PTDSS1, Q2KHY9); Ethanolaminephosphotransferase 1 (SELENOI, Q17QM4)

Metabolites
Adenosine diphosphate; Adenosine triphosphate; CDP-Ethanolamine; Carbon dioxide; Choline; Cytidine monophosphate; Cytidine triphosphate; DG(20:4(5Z,8Z,11Z,14Z)/20:4(5Z,8Z,11Z,14Z)/0:0); Ethanolamine; Hydrogen Ion; L-Serine; O-Phosphoethanolamine; PC(20:4(5Z,8Z,11Z,14Z)/20:4(5Z,8Z,11Z,14Z)); PE(20:4(5Z,8Z,11Z,14Z)/20:4(5Z,8Z,11Z,14Z)); PS(20:4(5Z,8Z,11Z,14Z)/20:4(5Z,8Z,11Z,14Z)); Pyrophosphate

References
PMID 19393038, PMID 16305752, PMID 6859873